Pathway: Homologous recombination - Staphylococcus aureus subsp. aureus USA300_TCH1516 (CA-MRSA)
KEGG pathway sax03440
Organism: Staphylococcus aureus subsp. aureus USA300_TCH1516 (CA-MRSA) (Prokaryotes > Bacteria > Bacilli > Staphylococcus)
Derived from the reference map by orthology, which does not show that the pathway is active here.
Class: Genetic Information Processing > Replication and repair

Homologous recombination (HR) is essential for the accurate repair of DNA double-strand breaks (DSBs), potentially lethal lesions. HR takes place in the late S-G2 phase of the cell cycle and involves the generation of a single-stranded region of DNA, followed by strand invasion, formation of a Holliday junction, DNA synthesis using the intact strand as a template, branch migration and resolution. It is investigated that RecA/Rad51 family proteins play a central role. The breast cancer susceptibility protein Brca2 and the RecQ helicase BLM (Bloom syndrome mutated) are tumor suppressors that maintain genome integrity, at least in part, through HR.

[Genes]
recJ (USA300HOU_1634): recombination protein RecJ [K07462; EC 3.1.-.-]
ssb1 (USA300HOU_0388): single-stranded DNA-binding protein [K03111]
ssb2 (USA300HOU_1989): single-stranded DNA-binding protein [K03111]
recF (USA300HOU_0004): recombination protein RecF [K03629]
recO (USA300HOU_1567): recombination protein RecO [K03584]
recR (USA300HOU_0479): recombination protein RecR [K06187]
recA (USA300HOU_1217): recombination protein RecA [K03553]
polA (USA300HOU_1677): DNA-directed DNA polymerase I [K02335; EC 2.7.7.7]
ruvA (USA300HOU_1641): crossover junction endodeoxyribonuclease [K03550]
ruvB (USA300HOU_1640): crossover junction endodeoxyribonuclease [K03551; EC 5.6.2.4]
USA300HOU_0044: possible transcriptional regulator [K03655; EC 5.6.2.4]
recG (USA300HOU_1163): DNA helicase RecG [K03655; EC 5.6.2.4]
recD (USA300HOU_1619): possible exodeoxyribonuclease V alpha subunit [K03581; EC 3.1.11.5]
dnaE2 (USA300HOU_1689): DNA-directed DNA polymerase III alpha subunit [K02337; EC 2.7.7.7]
dnaE1 (USA300HOU_1196): DNA-directed DNA polymerase III alpha subunit [K03763; EC 2.7.7.7]
dnaN (USA300HOU_0002): DNA-directed DNA polymerase beta subunit [K02338; EC 2.7.7.7]
dnaZX (USA300HOU_0477): DNA-directed DNA polymerase III gamma and tau subunits [K02343; EC 2.7.7.7]
holA (USA300HOU_1588): possible DNA-directed DNA polymerase III delta subunit [K02340; EC 2.7.7.7]
holB (USA300HOU_0483): DNA-directed DNA polymerase III delta' subunit [K02341; EC 2.7.7.7]
USA300HOU_1893: DNA-directed DNA polymerase III [K02342; EC 2.7.7.7]
priA (USA300HOU_1150): primosomal protein N prime [K04066; EC 5.6.2.4]
